# Phosphatidylethanolamine Biosynthesis PE(20:5(5Z,8Z,11Z,14Z,17Z)/20:0) (PW133217)

Organism: Mus musculus
Category: Metabolic
Propagated by homology from PW016490

## Description
Phosphatidylethanolamines (PE) are a class of phospholipids that incorporate a phosphoric acid headgroup into a diacylglycerol backbone. They are the second most abundant phospholipid in eukaryotic cell membranes, and contrary to phosphatidylcholine, it is concentrated with phosphatidylserine in the cell membrane's inner leaflet. In Homo sapiens, there exist two phosphatidylethanolamine biosynthesis pathways. In the visualization, all enzymes that are dark green in colour are membrane-localized. The first pathway synthesizes phosphatidylethanolamine from ethanolamine via the Kennedy pathway. First, the cytosol-localized enzyme choline/ethanolamine kinase catalyzes the conversion of choline into phosphocholine. Second, choline-phosphate cytidylyltransferase, localized to the endoplasmic reticulum membrane, catalyzes the conversion of phosphocholine to CDP-choline. Last, choline/ethanolaminephosphotransferase catalyzes phosphatidylcholine biosynthesis from CDP-choline. It requires either magnesium or manganese ions as cofactors. Phosphatidylethanolamine is also synthesized from phosphatidylserine at the mitochondrial inner membrane by phosphatidylserine decarboxylase. Phosphatidylserine, itself, is synthesized using a base-exchange reaction with phosphatidylcholine. This reaction is catalyzed by phosphatidylserine synthase which is located in the endoplasmic reticulum membrane.

## Proteins
Ethanolamine-phosphate cytidylyltransferase (Pcyt2, Q922E4)

## Metabolites
Adenosine diphosphate; Adenosine triphosphate; Carbon dioxide; CDP-ethanolamine; Choline; Cytidine monophosphate; Cytidine triphosphate; DG(20:5(5Z,8Z,11Z,14Z,17Z)/20:0/0:0); Ethanolamine; Hydrogen Ion; L-Serine; O-Phosphoethanolamine; PC(20:5(5Z,8Z,11Z,14Z,17Z)/20:0); PE(20:5(5Z,8Z,11Z,14Z,17Z)/20:0); Phosphatidylcholine; PS(20:5(5Z,8Z,11Z,14Z,17Z)/20:0); Pyrophosphate

## Reactions among these elements
1. Ethanolamine + Adenosine triphosphate => O-Phosphoethanolamine + Adenosine diphosphate + Hydrogen Ion; catalysed by Choline/ethanolamine kinase (Chka)
2. Cytidine triphosphate + O-Phosphoethanolamine => Pyrophosphate + CDP-ethanolamine; catalysed by Ethanolamine-phosphate cytidylyltransferase (Pcyt2)
3. CDP-ethanolamine + DG(20:5(5Z,8Z,11Z,14Z,17Z)/20:0/0:0) => Cytidine monophosphate + PE(20:5(5Z,8Z,11Z,14Z,17Z)/20:0); catalysed by Choline/ethanolaminephosphotransferase
4. PC(20:5(5Z,8Z,11Z,14Z,17Z)/20:0) + L-Serine => Choline + PS(20:5(5Z,8Z,11Z,14Z,17Z)/20:0); catalysed by Phosphatidylserine synthase
5. PS(20:5(5Z,8Z,11Z,14Z,17Z)/20:0) => PE(20:5(5Z,8Z,11Z,14Z,17Z)/20:0) + Carbon dioxide; catalysed by Phosphatidylserine decarboxylase